# Biosynthesis of secondary metabolites - Hydrogenobaculum sp. Y04AAS1 (part 2 of 2)
KEGG pathway hya01110
Organism: Hydrogenobaculum sp. Y04AAS1 (Prokaryotes > Bacteria > Aquificota > Hydrogenobaculum)
Derived from the reference map by orthology, which does not show that the pathway is active here.

Further reactions:
  trans,trans-Farnesyl diphosphate <=> all-trans-Octaprenyl diphosphate. trans,trans-Farnesyl diphosphate + 5 Isopentenyl diphosphate <=> all-trans-Octaprenyl diphosphate + 5 Diphosphate (R09248, EC 2.5.1.90). Catalysed by octaprenyl-diphosphate synthase: HY04AAS1_0912.
  Acyl-carrier protein + Malonyl-CoA <=> Malonyl-[acyl-carrier protein]. Malonyl-CoA + Acyl-carrier protein <=> CoA + Malonyl-[acyl-carrier protein] (R01626, EC 2.3.1.39). Catalysed by [acyl-carrier-protein] S-malonyltransferase: HY04AAS1_0740.
  Acetyl-CoA <=> Malonyl-CoA. ATP + Acetyl-CoA + HCO3- <=> ADP + Orthophosphate + Malonyl-CoA (R00742, EC 6.4.1.2). Catalysed by acetyl-CoA carboxylase, biotin carboxylase subunit: HY04AAS1_1377; acetyl-CoA carboxylase carboxyl transferase subunit alpha: HY04AAS1_1026; acetyl-CoA carboxylase carboxyl transferase subunit beta: HY04AAS1_0829; acetyl-CoA carboxylase biotin carboxyl carrier protein: HY04AAS1_0355.
  Acetate <=> Acetyl-CoA. ATP + Acetate + CoA <=> AMP + Diphosphate + Acetyl-CoA (R00235, EC 6.2.1.1). Catalysed by acetyl-CoA synthetase: HY04AAS1_0089.
  Malonyl-CoA <=> Dodecanoyl-[acyl-carrier protein]. Malonyl-CoA + Acetyl-CoA <=> Dodecanoyl-[acyl-carrier protein] (R11671). Catalysed by 3-oxoacyl-[acyl-carrier protein] reductase: HY04AAS1_0509; enoyl-[acyl-carrier protein] reductase I: HY04AAS1_1585; [acyl-carrier-protein] S-malonyltransferase: HY04AAS1_0740.
  L-Aspartate <=> Oxaloacetate. L-Aspartate + 2-Oxoglutarate <=> Oxaloacetate + L-Glutamate (R00355, EC 2.6.1.1). Catalysed by aspartate aminotransferase: HY04AAS1_0429.
  2,3-Bis-(O-geranylgeranyl)-sn-glycerol 1-phosphate <=> 2,3-Bis-(O-phytanyl)-sn-glycerol 1-phosphate. 2,3-Bis-(O-phytanyl)-sn-glycerol 1-phosphate + 8 NAD+ <=> 2,3-Bis-(O-geranylgeranyl)-sn-glycerol 1-phosphate + 8 NADH + 8 H+ (R10325, EC 1.3.1.101). Catalysed by digeranylgeranylglycerophospholipid reductase: HY04AAS1_0807.
  2,3-Bis-(O-geranylgeranyl)-sn-glycerol 1-phosphate <=> 2,3-Bis-(O-phytanyl)-sn-glycerol 1-phosphate. 2,3-Bis-(O-phytanyl)-sn-glycerol 1-phosphate + 8 NADP+ <=> 2,3-Bis-(O-geranylgeranyl)-sn-glycerol 1-phosphate + 8 NADPH + 8 H+ (R10326, EC 1.3.1.101). Catalysed by digeranylgeranylglycerophospholipid reductase: HY04AAS1_0807.
  2,3-Bis-(O-geranylgeranyl)-sn-glycerol 1-phosphate <=> 2,3-Bis-(O-phytanyl)-sn-glycerol 1-phosphate. 2,3-Bis-(O-phytanyl)-sn-glycerol 1-phosphate + Acceptor <=> 2,3-Bis-(O-geranylgeranyl)-sn-glycerol 1-phosphate + Reduced acceptor (R10331, EC 1.3.7.11). Catalysed by digeranylgeranylglycerophospholipid reductase: HY04AAS1_0807.
  Pyruvate <=> Phosphoenolpyruvate. ATP + Pyruvate + H2O <=> AMP + Phosphoenolpyruvate + Orthophosphate (R00199, EC 2.7.9.2). Catalysed by pyruvate, water dikinase: HY04AAS1_1583.
  Pyruvate <=> Phosphoenolpyruvate. ATP + Pyruvate <=> ADP + Phosphoenolpyruvate (R00200, EC 2.7.1.40). Catalysed by pyruvate kinase: HY04AAS1_0582.
  Pyruvate <=> Acetyl-CoA. Pyruvate + CoA + NAD+ <=> Acetyl-CoA + CO2 + NADH + H+ (R00209, EC 1.2.1.104). Catalysed by dihydrolipoyl dehydrogenase: HY04AAS1_0328, HY04AAS1_1240.
  Pyruvate <=> Acetyl-CoA. 2 Reduced ferredoxin + Acetyl-CoA + CO2 + 2 H+ <=> 2 Oxidized ferredoxin + Pyruvate + CoA (R01196, EC 1.2.7.1, 1.2.7.11). Catalysed by pyruvate ferredoxin oxidoreductase alpha subunit: HY04AAS1_0042, HY04AAS1_1635; pyruvate ferredoxin oxidoreductase beta subunit: HY04AAS1_0041, HY04AAS1_1636; pyruvate ferredoxin oxidoreductase delta subunit: HY04AAS1_0039; pyruvate ferredoxin oxidoreductase gamma subunit: HY04AAS1_0040, HY04AAS1_1637; 2-oxoglutarate/2-oxoacid ferredoxin oxidoreductase subunit alpha: HY04AAS1_0082, HY04AAS1_1436; 2-oxoglutarate/2-oxoacid ferredoxin oxidoreductase subunit beta: HY04AAS1_0537, HY04AAS1_1437.
  4-Coumarate <=> 4-Hydroxystyrene. 4-Coumarate <=> 4-Hydroxystyrene + CO2 (R02952, EC 4.1.1.102). Catalysed by flavin prenyltransferase: HY04AAS1_1506.
  L-Tyrosine <=> 3-(4-Hydroxyphenyl)pyruvate. L-Tyrosine + 2-Oxoglutarate <=> 3-(4-Hydroxyphenyl)pyruvate + L-Glutamate (R00734, EC 2.6.1.1, 2.6.1.9). Catalysed by aspartate aminotransferase: HY04AAS1_0429; histidinol-phosphate aminotransferase: HY04AAS1_1136.
  Dimethylallyl diphosphate <=> tRNA containing 6-isopentenyladenosine. Dimethylallyl diphosphate + tRNA adenine <=> Diphosphate + tRNA containing 6-isopentenyladenosine (R01122, EC 2.5.1.75). Catalysed by tRNA dimethylallyltransferase: HY04AAS1_0116.
  Dimethylallyl diphosphate <=> 1-Hydroxy-2-methyl-2-butenyl 4-diphosphate. Dimethylallyl diphosphate + 2 Oxidized ferredoxin + H2O <=> 1-Hydroxy-2-methyl-2-butenyl 4-diphosphate + 2 Reduced ferredoxin + 2 H+ (R08210, EC 1.17.7.4). Catalysed by 4-hydroxy-3-methylbut-2-en-1-yl diphosphate reductase: HY04AAS1_1048.
  Chorismate <=> 3-[(1-Carboxyvinyl)oxy]benzoate. Chorismate <=> 3-[(1-Carboxyvinyl)oxy]benzoate + H2O (R10666, EC 4.2.1.151). Catalysed by chorismate dehydratase: HY04AAS1_0146.
  3-[(1-Carboxyvinyl)oxy]benzoate <=> 6-Amino-6-deoxyfutalosine. S-Adenosyl-L-methionine + 3-[(1-Carboxyvinyl)oxy]benzoate + H2O <=> 6-Amino-6-deoxyfutalosine + L-Methionine + HCO3- (R10667, EC 2.5.1.120). Catalysed by aminodeoxyfutalosine synthase: HY04AAS1_0810.
  Dehypoxanthine futalosine <=> Cyclic dehypoxanthine futalosine. Dehypoxanthine futalosine + S-Adenosyl-L-methionine <=> Cyclic dehypoxanthine futalosine + 5'-Deoxyadenosine + L-Methionine (R08588, EC 1.21.98.1). Catalysed by cyclic dehypoxanthinyl futalosine synthase: HY04AAS1_1407.
  Cyclic dehypoxanthine futalosine <=> 1,4-Dihydroxy-6-naphthoate. Cyclic dehypoxanthine futalosine <=> 1,4-Dihydroxy-6-naphthoate + Glycerone (R08589, EC 4.1.99.29). Catalysed by 5,8-dihydroxy-2-naphthoate synthase: HY04AAS1_1168.
  2-Oxoglutarate <=> Succinyl-CoA. 2 Reduced ferredoxin + Succinyl-CoA + CO2 + 2 H+ <=> 2 Oxidized ferredoxin + 2-Oxoglutarate + CoA (R01197, EC 1.2.7.11, 1.2.7.3). Catalysed by 2-oxoglutarate/2-oxoacid ferredoxin oxidoreductase subunit alpha: HY04AAS1_0082, HY04AAS1_1436; 2-oxoglutarate/2-oxoacid ferredoxin oxidoreductase subunit beta: HY04AAS1_0537, HY04AAS1_1437.
  2-Oxoglutarate <=> Succinyl-CoA. 2-Oxoglutarate + CoA + NAD+ <=> Succinyl-CoA + CO2 + NADH + H+ (R08549, EC 1.2.1.105). Catalysed by dihydrolipoyl dehydrogenase: HY04AAS1_0328, HY04AAS1_1240.
  L-Glutamate <=> 2-Oxoglutarate. 2 L-Glutamate + NADP+ <=> L-Glutamine + 2-Oxoglutarate + NADPH + H+ (R00114, EC 1.4.1.13). Catalysed by glutamate synthase (NADPH) large chain: HY04AAS1_1207; glutamate synthase (NADPH) small chain: HY04AAS1_1069.
  L-Glutamate <=> L-Glutamyl 5-phosphate. ATP + L-Glutamate <=> ADP + L-Glutamyl 5-phosphate (R00239, EC 2.7.2.11). Catalysed by glutamate 5-kinase: HY04AAS1_0460.
  L-Glutamate <=> N-Acetyl-L-glutamate. Acetyl-CoA + L-Glutamate <=> CoA + N-Acetyl-L-glutamate (R00259, EC 2.3.1.1). Catalysed by amino-acid N-acetyltransferase: HY04AAS1_1095; glutamate N-acetyltransferase / amino-acid N-acetyltransferase: HY04AAS1_0491.
  N-Acetyl-L-glutamate <=> N-Acetyl-L-glutamate 5-phosphate. ATP + N-Acetyl-L-glutamate <=> ADP + N-Acetyl-L-glutamate 5-phosphate (R02649, EC 2.7.2.8). Catalysed by acetylglutamate kinase: HY04AAS1_0327.
  Uroporphyrinogen I <=> Coproporphyrinogen I. Uroporphyrinogen I <=> Coproporphyrinogen I + 4 CO2 (R04972, EC 4.1.1.37). Catalysed by uroporphyrinogen decarboxylase: HY04AAS1_1200.
  Coproporphyrinogen III <=> Coproporphyrin III. Coproporphyrinogen III + 3 Oxygen <=> Coproporphyrin III + 3 Hydrogen peroxide (R04178, EC 1.3.3.15). Catalysed by protoporphyrinogen/coproporphyrinogen III oxidase: HY04AAS1_1144.
  Heme <=> Biliverdin. Heme + 6 Reduced ferredoxin + 3 Oxygen + 6 H+ <=> Biliverdin + Fe2+ + CO + 6 Oxidized ferredoxin + 3 H2O (R11579, EC 1.14.15.20). Catalysed by heme oxygenase (biliverdin-producing, ferredoxin): HY04AAS1_1431.
  3-Phospho-D-glycerate <=> 3-Phospho-D-glyceroyl phosphate. ATP + 3-Phospho-D-glycerate <=> ADP + 3-Phospho-D-glyceroyl phosphate (R01512, EC 2.7.2.3). Catalysed by phosphoglycerate kinase: HY04AAS1_0739.
  3-Phospho-D-glycerate <=> 3-Phosphonooxypyruvate. 3-Phospho-D-glycerate + NAD+ <=> 3-Phosphonooxypyruvate + NADH + H+ (R01513, EC 1.1.1.95). Catalysed by D-3-phosphoglycerate dehydrogenase / 2-oxoglutarate reductase: HY04AAS1_0786.
  L-Serine <=> O-Phospho-L-serine. O-Phospho-L-serine + H2O <=> L-Serine + Orthophosphate (R00582, EC 3.1.3.3). Catalysed by phosphoserine phosphatase: HY04AAS1_0968, HY04AAS1_1617.
  2-(2'-Methylthio)ethylmalic acid <=> 3-(2'-Methylthio)ethylmalic acid (R08620, EC 4.2.1.170). Catalysed by 3-isopropylmalate/(R)-2-methylmalate dehydratase large subunit: HY04AAS1_0519.
  2-Oxo-5-methylthiopentanoic acid <=> Homomethionine. 2-Oxo-5-methylthiopentanoic acid + L-Amino acid <=> Homomethionine + 2-Oxo acid (R08622, EC 2.6.1.-). Catalysed by branched-chain amino acid aminotransferase: HY04AAS1_1366.
  L-Homocysteine <=> L-Methionine. 5-Methyltetrahydropteroyltri-L-glutamate + L-Homocysteine <=> Tetrahydropteroyltri-L-glutamate + L-Methionine (R04405, EC 2.1.1.14). Catalysed by 5-methyltetrahydropteroyltriglutamate--homocysteine methyltransferase: HY04AAS1_1502.
  2-Phospho-D-glycerate <=> Phosphoenolpyruvate. 2-Phospho-D-glycerate <=> Phosphoenolpyruvate + H2O (R00658, EC 4.2.1.11). Catalysed by enolase 1/2/3: HY04AAS1_1253.
  2-Phospho-D-glycerate <=> 3-Phospho-D-glycerate (R01518, EC 5.4.2.11). Catalysed by 2,3-bisphosphoglycerate-dependent phosphoglycerate mutase: HY04AAS1_1523.
  Ammonia <=> L-Glutamine. L-Glutamine + H2O <=> L-Glutamate + Ammonia (R00256, EC 3.5.1.2, 6.3.5.5). Catalysed by carbamoyl-phosphate synthase large subunit: HY04AAS1_0554, HY04AAS1_1120; carbamoyl-phosphate synthase small subunit: HY04AAS1_0951; phosphoribosylformylglycinamidine synthase subunit PurQ / glutaminase: HY04AAS1_0559.
  L-Proline <=> (S)-1-Pyrroline-5-carboxylate. L-Proline + NAD+ <=> (S)-1-Pyrroline-5-carboxylate + NADH + H+ (R01248, EC 1.5.1.2). Catalysed by pyrroline-5-carboxylate reductase: HY04AAS1_0780.
  L-Proline <=> (S)-1-Pyrroline-5-carboxylate. L-Proline + NADP+ <=> (S)-1-Pyrroline-5-carboxylate + NADPH + H+ (R01251, EC 1.5.1.2). Catalysed by pyrroline-5-carboxylate reductase: HY04AAS1_0780.
  Phosphatidate <=> CDP-diacylglycerol. CTP + Phosphatidate <=> Diphosphate + CDP-diacylglycerol (R01799, EC 2.7.7.41). Catalysed by phosphatidate cytidylyltransferase: HY04AAS1_1107.
  Phosphatidate <=> 1-Acyl-sn-glycerol 3-phosphate. Phosphatidate + CoA <=> 1-Acyl-sn-glycerol 3-phosphate + Acyl-CoA (R02241, EC 2.3.1.51). Catalysed by 1-acyl-sn-glycerol-3-phosphate acyltransferase: HY04AAS1_0433.
  ADP <=> ATP. ATP + NDP <=> ADP + Nucleoside triphosphate (R00331, EC 2.7.4.6). Catalysed by nucleoside-diphosphate kinase: HY04AAS1_0970.
  L-Glutamate 5-semialdehyde <=> L-Glutamyl 5-phosphate. L-Glutamate 5-semialdehyde + Orthophosphate + NADP+ <=> L-Glutamyl 5-phosphate + NADPH + H+ (R03313, EC 1.2.1.41). Catalysed by glutamate-5-semialdehyde dehydrogenase: HY04AAS1_0674.
  N-Acetyl-L-glutamate 5-semialdehyde <=> N-Acetyl-L-glutamate 5-phosphate. N-Acetyl-L-glutamate 5-semialdehyde + Orthophosphate + NADP+ <=> N-Acetyl-L-glutamate 5-phosphate + NADPH + H+ (R03443, EC 1.2.1.38). Catalysed by N-acetyl-gamma-glutamyl-phosphate reductase: HY04AAS1_1005.
  L-Ornithine <=> Putrescine. L-Ornithine <=> Putrescine + CO2 (R00670, EC 4.1.1.17). Catalysed by ornithine decarboxylase: HY04AAS1_1510.
  S-Adenosylmethioninamine + Putrescine <=> Spermidine. S-Adenosylmethioninamine + Putrescine <=> 5'-Methylthioadenosine + Spermidine (R01920, EC 2.5.1.16). Catalysed by spermidine synthase: HY04AAS1_0886.
  sn-Glycerol 3-phosphate <=> Glycerone phosphate. sn-Glycerol 3-phosphate + NAD+ <=> Glycerone phosphate + NADH + H+ (R00842, EC 1.1.1.94). Catalysed by glycerol-3-phosphate dehydrogenase (NAD(P)+): HY04AAS1_1158.
  sn-Glycerol 3-phosphate <=> Glycerone phosphate. sn-Glycerol 3-phosphate + NADP+ <=> Glycerone phosphate + NADPH + H+ (R00844, EC 1.1.1.94). Catalysed by glycerol-3-phosphate dehydrogenase (NAD(P)+): HY04AAS1_1158.
  sn-Glycerol 3-phosphate <=> Glycerone phosphate. sn-Glycerol 3-phosphate + FAD <=> Glycerone phosphate + FADH2 (R00848, EC 1.1.5.3). Catalysed by glycerol-3-phosphate dehydrogenase subunit C: HY04AAS1_0898.
  sn-Glycerol 3-phosphate <=> 1-Acyl-sn-glycerol 3-phosphate. Acyl phosphate + sn-Glycerol 3-phosphate <=> 1-Acyl-sn-glycerol 3-phosphate + Orthophosphate (R12241, EC 2.3.1.275). Catalysed by acyl phosphate:glycerol-3-phosphate acyltransferase: HY04AAS1_1187.
  D-Ribulose 5-phosphate <=> D-Xylulose 5-phosphate (R01529, EC 5.1.3.1). Catalysed by ribulose-phosphate 3-epimerase: HY04AAS1_0884.
  2-Polyprenyl-6-methoxy-1,4-benzoquinone <=> 2-Polyprenyl-3-methyl-6-methoxy-1,4-benzoquinone. 2-Polyprenyl-6-methoxy-1,4-benzoquinone + S-Adenosyl-L-methionine <=> 2-Polyprenyl-3-methyl-6-methoxy-1,4-benzoquinone + S-Adenosyl-L-homocysteine (R08774). Catalysed by demethylmenaquinone methyltransferase / 2-methoxy-6-polyprenyl-1,4-benzoquinol methylase: HY04AAS1_1355.
  D-Fructose 1,6-bisphosphate <=> Glycerone phosphate + D-Glyceraldehyde 3-phosphate (R01068, EC 4.1.2.13). Catalysed by fructose 1,6-bisphosphate aldolase/phosphatase: HY04AAS1_0607; fructose-bisphosphate aldolase / 6-deoxy-5-ketofructose 1-phosphate synthase: HY04AAS1_0176; fructose-bisphosphate aldolase / 2-amino-3,7-dideoxy-D-threo-hept-6-ulosonate synthase: HY04AAS1_1586.
  D-Glyceraldehyde 3-phosphate <=> Glycerone phosphate (R01015, EC 5.3.1.1). Catalysed by triosephosphate isomerase (TIM): HY04AAS1_1356.
  D-Glyceraldehyde 3-phosphate <=> 3-Phospho-D-glyceroyl phosphate. D-Glyceraldehyde 3-phosphate + Orthophosphate + NAD+ <=> 3-Phospho-D-glyceroyl phosphate + NADH + H+ (R01061, EC 1.2.1.12). Catalysed by glyceraldehyde 3-phosphate dehydrogenase (phosphorylating): HY04AAS1_0470.
  D-Glyceraldehyde 3-phosphate + D-Fructose 6-phosphate <=> D-Erythrose 4-phosphate + D-Xylulose 5-phosphate. D-Fructose 6-phosphate + D-Glyceraldehyde 3-phosphate <=> D-Erythrose 4-phosphate + D-Xylulose 5-phosphate (R01067, EC 2.2.1.1). Catalysed by transketolase: HY04AAS1_1311.
  D-Glyceraldehyde 3-phosphate + Sedoheptulose 7-phosphate <=> D-Xylulose 5-phosphate + D-Ribose 5-phosphate. Sedoheptulose 7-phosphate + D-Glyceraldehyde 3-phosphate <=> D-Ribose 5-phosphate + D-Xylulose 5-phosphate (R01641, EC 2.2.1.1). Catalysed by transketolase: HY04AAS1_1311.
  D-Ribose 5-phosphate <=> 5-Phospho-alpha-D-ribose 1-diphosphate. ATP + D-Ribose 5-phosphate <=> AMP + 5-Phospho-alpha-D-ribose 1-diphosphate (R01049, EC 2.7.6.1). Catalysed by ribose-phosphate pyrophosphokinase: HY04AAS1_0016.
  D-Ribose 5-phosphate <=> D-Ribulose 5-phosphate (R01056, EC 5.3.1.6). Catalysed by ribose 5-phosphate isomerase B: HY04AAS1_0369.
  D-Glyceraldehyde 3-phosphate + Sedoheptulose 7-phosphate <=> D-Erythrose 4-phosphate + D-Fructose 6-phosphate. Sedoheptulose 7-phosphate + D-Glyceraldehyde 3-phosphate <=> D-Erythrose 4-phosphate + D-Fructose 6-phosphate (R08575, EC 2.2.1.2). Catalysed by transaldolase: HY04AAS1_0815.
  D-Fructose 6-phosphate <=> D-Fructose 1,6-bisphosphate. D-Fructose 1,6-bisphosphate + H2O <=> D-Fructose 6-phosphate + Orthophosphate (R00762, EC 3.1.3.11). Catalysed by fructose 1,6-bisphosphate aldolase/phosphatase: HY04AAS1_0607.
  D-Fructose 1,6-bisphosphate <=> 6-Deoxy-5-ketofructose 1-phosphate. Methylglyoxal + D-Fructose 1,6-bisphosphate <=> D-Glyceraldehyde 3-phosphate + 6-Deoxy-5-ketofructose 1-phosphate (R10049, EC 2.2.1.11). Catalysed by fructose-bisphosphate aldolase / 6-deoxy-5-ketofructose 1-phosphate synthase: HY04AAS1_0176.
  L-Aspartate 4-semialdehyde + 6-Deoxy-5-ketofructose 1-phosphate <=> 2-Amino-3,7-dideoxy-D-threo-hept-6-ulosonic acid. L-Aspartate 4-semialdehyde + 6-Deoxy-5-ketofructose 1-phosphate <=> 2-Amino-3,7-dideoxy-D-threo-hept-6-ulosonic acid + Hydroxypyruvaldehyde phosphate (R08568, EC 2.2.1.10). Catalysed by fructose-bisphosphate aldolase / 2-amino-3,7-dideoxy-D-threo-hept-6-ulosonate synthase: HY04AAS1_1586.
  2-Amino-3,7-dideoxy-D-threo-hept-6-ulosonic acid <=> 3-Dehydroquinate. 2-Amino-3,7-dideoxy-D-threo-hept-6-ulosonic acid + H2O + NAD+ <=> 3-Dehydroquinate + Ammonia + NADH + H+ (R08569, EC 1.4.1.24). Catalysed by 3-dehydroquinate synthase II: HY04AAS1_0883.
  2-Oxoadipate <=> Glutaryl-CoA. 2-Oxoadipate + CoA + NAD+ <=> Glutaryl-CoA + CO2 + NADH + H+ (R01933, EC 1.2.1.-). Catalysed by dihydrolipoyl dehydrogenase: HY04AAS1_0328, HY04AAS1_1240.
  Indole <=> L-Tryptophan. L-Serine + Indole <=> L-Tryptophan + H2O (R00674, EC 4.2.1.20). Catalysed by tryptophan synthase alpha chain: HY04AAS1_1249; tryptophan synthase beta chain: HY04AAS1_0113.
  S-Adenosyl-L-methionine <=> S-Adenosylmethioninamine. S-Adenosyl-L-methionine + H+ <=> S-Adenosylmethioninamine + CO2 (R00178, EC 4.1.1.50). Catalysed by S-adenosylmethionine decarboxylase: HY04AAS1_0079.
  Prephenate <=> 3-(4-Hydroxyphenyl)pyruvate. Prephenate + NAD+ <=> 3-(4-Hydroxyphenyl)pyruvate + CO2 + NADH + H+ (R01728, EC 1.3.1.12). Catalysed by prephenate dehydrogenase: HY04AAS1_1620.
  Isocitrate <=> Oxalosuccinate. Isocitrate + NADP+ <=> Oxalosuccinate + NADPH + H+ (R01899, EC 1.1.1.42). Catalysed by isocitrate dehydrogenase: HY04AAS1_1432.
  Oxalosuccinate <=> 2-Oxoglutarate. Oxalosuccinate <=> 2-Oxoglutarate + CO2 (R00268, EC 1.1.1.42). Catalysed by isocitrate dehydrogenase: HY04AAS1_1432.
  (S)-Malate <=> Fumarate. (S)-Malate <=> Fumarate + H2O (R01082, EC 4.2.1.2). Catalysed by fumarate hydratase, class II: HY04AAS1_0494.
  D-Glucose 1-phosphate <=> ADP-glucose. ADP-glucose + H2O <=> AMP + D-Glucose 1-phosphate (R00951, EC 3.6.1.21). Catalysed by ADP-sugar diphosphatase: HY04AAS1_1113.
  alpha-D-Glucose 6-phosphate <=> beta-D-Glucose 6-phosphate (R02739, EC 5.3.1.9). Catalysed by glucose/mannose-6-phosphate isomerase: HY04AAS1_0162.
  beta-D-Glucose 6-phosphate <=> D-Glucono-1,5-lactone 6-phosphate. beta-D-Glucose 6-phosphate + NADP+ <=> D-Glucono-1,5-lactone 6-phosphate + NADPH + H+ (R02736, EC 1.1.1.363, 1.1.1.49). Catalysed by glucose-6-phosphate 1-dehydrogenase: HY04AAS1_1282.
  D-Glucono-1,5-lactone 6-phosphate <=> 6-Phospho-D-gluconate. D-Glucono-1,5-lactone 6-phosphate + H2O <=> 6-Phospho-D-gluconate (R02035, EC 3.1.1.31). Catalysed by 6-phosphogluconolactonase: HY04AAS1_1283.
  6-Phospho-D-gluconate <=> D-Ribulose 5-phosphate. 6-Phospho-D-gluconate + NADP+ <=> D-Ribulose 5-phosphate + CO2 + NADPH + H+ (R01528, EC 1.1.1.44). Catalysed by 6-phosphogluconate dehydrogenase: HY04AAS1_1281.
  6-Phospho-D-gluconate <=> D-Ribulose 5-phosphate. 6-Phospho-D-gluconate + NAD+ <=> D-Ribulose 5-phosphate + CO2 + NADH + H+ (R10221, EC 1.1.1.343). Catalysed by 6-phosphogluconate dehydrogenase: HY04AAS1_1281.
  beta-D-Glucose 6-phosphate <=> D-Glucono-1,5-lactone 6-phosphate. beta-D-Glucose 6-phosphate + NAD+ <=> D-Glucono-1,5-lactone 6-phosphate + NADH + H+ (R10907, EC 1.1.1.363). Catalysed by glucose-6-phosphate 1-dehydrogenase: HY04AAS1_1282.
  alpha-D-Glucose 6-phosphate <=> beta-D-Fructose 6-phosphate (R02740, EC 5.3.1.9). Catalysed by glucose/mannose-6-phosphate isomerase: HY04AAS1_0162.
  alpha-D-Glucose 6-phosphate <=> D-Fructose 6-phosphate (R13199, EC 5.3.1.9). Catalysed by glucose/mannose-6-phosphate isomerase: HY04AAS1_0162.
  D-Glucose 6-phosphate <=> D-Glucose. ATP + D-Glucose <=> ADP + D-Glucose 6-phosphate (R00299, EC 2.7.1.2). Catalysed by glucokinase: HY04AAS1_1421.
  D-Glucose 6-phosphate <=> D-Fructose 6-phosphate (R00771, EC 5.3.1.9). Catalysed by glucose/mannose-6-phosphate isomerase: HY04AAS1_0162.
  D-Glucose 6-phosphate <=> 1D-myo-Inositol 3-phosphate (R07324, EC 5.5.1.4). Catalysed by myo-inositol-1-phosphate synthase: HY04AAS1_0676.
  1D-myo-Inositol 3-phosphate <=> myo-Inositol. 1D-myo-Inositol 3-phosphate + H2O <=> myo-Inositol + Orthophosphate (R01187, EC 3.1.3.25). Catalysed by myo-inositol-1(or 4)-monophosphatase: HY04AAS1_1036.
  Starch <=> D-Glucose 1-phosphate. Starch + Orthophosphate <=> Amylose + D-Glucose 1-phosphate (R02111, EC 2.4.1.1). Catalysed by glycogen phosphorylase: HY04AAS1_1065; 4-alpha-glucanotransferase: HY04AAS1_0802.
  Succinate <=> Fumarate. Succinate + NAD+ <=> Fumarate + NADH + H+ (R00402, EC 1.3.1.6). Catalysed by NADH-dependent fumarate reductase subunit A: HY04AAS1_0635; NADH-dependent fumarate reductase subunit C: HY04AAS1_1584.
  Succinate <=> Succinyl-CoA. ATP + Succinate + CoA <=> ADP + Orthophosphate + Succinyl-CoA (R00405, EC 6.2.1.5). Catalysed by succinyl-CoA synthetase alpha subunit: HY04AAS1_0924; succinyl-CoA synthetase beta subunit: HY04AAS1_0925.
  Fe-coproporphyrin III <=> Coproporphyrin III. Fe-coproporphyrin III + 2 H+ <=> Coproporphyrin III + Fe2+ (R11329, EC 4.99.1.9). Catalysed by protoporphyrin/coproporphyrin ferrochelatase: HY04AAS1_1503.
  Aminofructose 6-phosphate <=> Iminoerythrose 4-phosphate. Aminofructose 6-phosphate + D-Ribose 5-phosphate <=> Iminoerythrose 4-phosphate + Sedoheptulose 7-phosphate (R06590, EC 2.2.1.1). Catalysed by transketolase: HY04AAS1_1311.
  AMP <=> ADP. ATP + AMP <=> 2 ADP (R00127, EC 2.7.4.3). Catalysed by adenylate kinase: HY04AAS1_0286.
  IMP <=> 1-(5'-Phosphoribosyl)-5-formamido-4-imidazolecarboxamide. IMP + H2O <=> 1-(5'-Phosphoribosyl)-5-formamido-4-imidazolecarboxamide (R01127, EC 3.5.4.10). Catalysed by phosphoribosylaminoimidazolecarboxamide formyltransferase / IMP cyclohydrolase: HY04AAS1_0090.
  IMP <=> Xanthosine 5'-phosphate. IMP + NAD+ + H2O <=> Xanthosine 5'-phosphate + NADH + H+ (R01130, EC 1.1.1.205). Catalysed by IMP dehydrogenase: HY04AAS1_0189.
  Xanthosine 5'-phosphate <=> Xanthine. Xanthosine 5'-phosphate + Diphosphate <=> Xanthine + 5-Phospho-alpha-D-ribose 1-diphosphate (R02142, EC 2.4.2.8). Catalysed by hypoxanthine phosphoribosyltransferase: HY04AAS1_0249.
  Sulfate <=> Adenylyl sulfate. ATP + Sulfate <=> Diphosphate + Adenylyl sulfate (R00529, EC 2.7.7.4). Catalysed by sulfate adenylyltransferase: HY04AAS1_1573.
  L-Asparagine <=> L-Aspartate. ATP + L-Aspartate + L-Glutamine + H2O <=> AMP + Diphosphate + L-Asparagine + L-Glutamate (R00578, EC 6.3.5.4). Catalysed by asparagine synthase (glutamine-hydrolysing): HY04AAS1_1597.
  Ethanol <=> Acetaldehyde. Ethanol + NAD+ <=> Acetaldehyde + NADH + H+ (R00754, EC 1.1.1.1). Catalysed by alcohol dehydrogenase, propanol-preferring: HY04AAS1_1631.
  5-Phosphoribosylamine <=> 5-Phospho-alpha-D-ribose 1-diphosphate. 5-Phosphoribosylamine + Diphosphate + L-Glutamate <=> L-Glutamine + 5-Phospho-alpha-D-ribose 1-diphosphate + H2O (R01072, EC 2.4.2.14). Catalysed by amidophosphoribosyltransferase: HY04AAS1_1594.
  L-Leucine <=> 4-Methyl-2-oxopentanoate. L-Leucine + 2-Oxoglutarate <=> 4-Methyl-2-oxopentanoate + L-Glutamate (R01090, EC 2.6.1.42). Catalysed by branched-chain amino acid aminotransferase: HY04AAS1_1366.
  beta-D-Glucose <=> beta-D-Glucose 6-phosphate. ATP + beta-D-Glucose <=> ADP + beta-D-Glucose 6-phosphate (R01600, EC 2.7.1.2). Catalysed by glucokinase: HY04AAS1_1421.
  Apo-[acyl-carrier protein] <=> Acyl-carrier protein. CoA + Apo-[acyl-carrier protein] <=> Adenosine 3',5'-bisphosphate + Acyl-carrier protein (R01625, EC 2.7.8.7). Catalysed by holo-[acyl-carrier protein] synthase: HY04AAS1_0521.
  alpha-D-Glucose <=> alpha-D-Glucose 6-phosphate. ATP + alpha-D-Glucose <=> ADP + alpha-D-Glucose 6-phosphate (R01786, EC 2.7.1.2). Catalysed by glucokinase: HY04AAS1_1421.
  N-Acetylornithine <=> N-Acetyl-L-glutamate 5-semialdehyde. N-Acetylornithine + 2-Oxoglutarate <=> N-Acetyl-L-glutamate 5-semialdehyde + L-Glutamate (R02283, EC 2.6.1.11). Catalysed by acetylornithine/N-succinyldiaminopimelate aminotransferase: HY04AAS1_1371.
  5-Phosphoribosylamine <=> 5'-Phosphoribosylglycinamide. ATP + 5-Phosphoribosylamine + Glycine <=> ADP + Orthophosphate + 5'-Phosphoribosylglycinamide (R04144, EC 6.3.4.13). Catalysed by phosphoribosylamine---glycine ligase: HY04AAS1_1189.
  5'-Phosphoribosylglycinamide <=> 5'-Phosphoribosyl-N-formylglycinamide. 10-Formyltetrahydrofolate + 5'-Phosphoribosylglycinamide <=> Tetrahydrofolate + 5'-Phosphoribosyl-N-formylglycinamide (R04325, EC 2.1.2.2). Catalysed by phosphoribosylglycinamide formyltransferase 1: HY04AAS1_1259.
  5'-Phosphoribosyl-N-formylglycinamide <=> 2-(Formamido)-N1-(5'-phosphoribosyl)acetamidine. ATP + 5'-Phosphoribosyl-N-formylglycinamide + L-Glutamine + H2O <=> ADP + Orthophosphate + 2-(Formamido)-N1-(5'-phosphoribosyl)acetamidine + L-Glutamate (R04463, EC 6.3.5.3). Catalysed by phosphoribosylformylglycinamidine synthase subunit PurS: HY04AAS1_0558; phosphoribosylformylglycinamidine synthase subunit PurQ / glutaminase: HY04AAS1_0559; phosphoribosylformylglycinamidine synthase subunit PurL: HY04AAS1_1256.
  2-(Formamido)-N1-(5'-phosphoribosyl)acetamidine <=> Aminoimidazole ribotide. ATP + 2-(Formamido)-N1-(5'-phosphoribosyl)acetamidine <=> ADP + Orthophosphate + Aminoimidazole ribotide (R04208, EC 6.3.3.1). Catalysed by phosphoribosylformylglycinamidine cyclo-ligase: HY04AAS1_0407.
  Aminoimidazole ribotide <=> 5-Carboxyamino-1-(5-phospho-D-ribosyl)imidazole. ATP + Aminoimidazole ribotide + HCO3- <=> ADP + Orthophosphate + 5-Carboxyamino-1-(5-phospho-D-ribosyl)imidazole (R07404, EC 6.3.4.18). Catalysed by 5-(carboxyamino)imidazole ribonucleotide synthase: HY04AAS1_1023.
  5-Carboxyamino-1-(5-phospho-D-ribosyl)imidazole <=> 1-(5-Phospho-D-ribosyl)-5-amino-4-imidazolecarboxylate (R07405, EC 5.4.99.18). Catalysed by 5-(carboxyamino)imidazole ribonucleotide mutase: HY04AAS1_1137.
  1-(5-Phospho-D-ribosyl)-5-amino-4-imidazolecarboxylate <=> 1-(5'-Phosphoribosyl)-5-amino-4-(N-succinocarboxamide)-imidazole. ATP + 1-(5-Phospho-D-ribosyl)-5-amino-4-imidazolecarboxylate + L-Aspartate <=> ADP + Orthophosphate + 1-(5'-Phosphoribosyl)-5-amino-4-(N-succinocarboxamide)-imidazole (R04591, EC 6.3.2.6). Catalysed by phosphoribosylaminoimidazole-succinocarboxamide synthase: HY04AAS1_1131.
  1-(5'-Phosphoribosyl)-5-amino-4-(N-succinocarboxamide)-imidazole <=> 1-(5'-Phosphoribosyl)-5-amino-4-imidazolecarboxamide. 1-(5'-Phosphoribosyl)-5-amino-4-(N-succinocarboxamide)-imidazole <=> Fumarate + 1-(5'-Phosphoribosyl)-5-amino-4-imidazolecarboxamide (R04559, EC 4.3.2.2). Catalysed by adenylosuccinate lyase: HY04AAS1_1446.
  1-(5'-Phosphoribosyl)-5-amino-4-imidazolecarboxamide <=> 1-(5'-Phosphoribosyl)-5-formamido-4-imidazolecarboxamide. 10-Formyltetrahydrofolate + 1-(5'-Phosphoribosyl)-5-amino-4-imidazolecarboxamide <=> Tetrahydrofolate + 1-(5'-Phosphoribosyl)-5-formamido-4-imidazolecarboxamide (R04560, EC 2.1.2.3). Catalysed by phosphoribosylaminoimidazolecarboxamide formyltransferase / IMP cyclohydrolase: HY04AAS1_0090.
  5'-Phosphoribosylglycinamide <=> 5'-Phosphoribosyl-N-formylglycinamide. Formate + ATP + 5'-Phosphoribosylglycinamide <=> ADP + Orthophosphate + 5'-Phosphoribosyl-N-formylglycinamide (R06974, EC 6.3.1.21). Catalysed by phosphoribosylglycinamide formyltransferase 2: HY04AAS1_0097.
  2-Octaprenyl-6-methoxy-1,4-benzoquinone <=> 2-Octaprenyl-3-methyl-6-methoxy-1,4-benzoquinone. 2-Octaprenyl-6-methoxy-1,4-benzoquinone + S-Adenosyl-L-methionine <=> 2-Octaprenyl-3-methyl-6-methoxy-1,4-benzoquinone + S-Adenosyl-L-homocysteine (R04990). Catalysed by demethylmenaquinone methyltransferase / 2-methoxy-6-polyprenyl-1,4-benzoquinol methylase: HY04AAS1_1355.
  Dihydro-heme d1 <=> Heme d1. Dihydro-heme d1 + Acceptor <=> Heme d1 + Reduced acceptor (R12698). Catalysed by dihydro-heme d1 dehydrogenase: HY04AAS1_0340.
  UDP-glucose <=> D-Glucose 1-phosphate. UTP + D-Glucose 1-phosphate <=> Diphosphate + UDP-glucose (R00289, EC 2.7.7.9). Catalysed by UTP--glucose-1-phosphate uridylyltransferase: HY04AAS1_0611.
  Enzyme N6-(dihydrolipoyl)lysine + NAD+ <=> Enzyme N6-(lipoyl)lysine + NADH + H+ (R07618, EC 1.8.1.4). Catalysed by dihydrolipoyl dehydrogenase: HY04AAS1_0328, HY04AAS1_1240.

Other genes on the map:
  HY04AAS1_0234: fatty acid/phospholipid synthesis protein PlsX [K03621; EC 2.3.1.274]

Modules complete in this genome:
  Lysine biosynthesis, DAP aminotransferase pathway, aspartate => lysine (M00527)
  Valine/isoleucine biosynthesis, pyruvate => valine / 2-oxobutanoate => isoleucine (M00019)
  Tryptophan biosynthesis, chorismate => tryptophan (M00023)
  Threonine biosynthesis, aspartate => homoserine => threonine (M00018)
  Leucine biosynthesis, 2-oxoisovalerate => 2-oxoisocaproate (M00432)
  dTDP-L-Rha biosynthesis, Glc-1P => dTDP-L-Rha (M00793)

Related pathways:
  Glycolysis / Gluconeogenesis; Citrate cycle (TCA cycle); Pentose phosphate pathway; Ascorbate and aldarate metabolism; Ubiquinone and other terpenoid-quinone biosynthesis; Arginine biosynthesis; Purine metabolism; Alanine, aspartate and glutamate metabolism; Glycine, serine and threonine metabolism; Monobactam biosynthesis; Cysteine and methionine metabolism; Valine, leucine and isoleucine degradation; Valine, leucine and isoleucine biosynthesis; Lysine biosynthesis; Carbapenem biosynthesis; Histidine metabolism; Phenylalanine, tyrosine and tryptophan biosynthesis; Novobiocin biosynthesis; Starch and sucrose metabolism; Streptomycin biosynthesis; Polyketide sugar unit biosynthesis; Acarbose and validamycin biosynthesis; Glycerophospholipid metabolism; Glyoxylate and dicarboxylate metabolism; Butanoate metabolism; Riboflavin metabolism; Pantothenate and CoA biosynthesis; Porphyrin metabolism; Terpenoid backbone biosynthesis; Biosynthesis of various plant secondary metabolites
